One subsystem of 2015_08_06_model (marichards/methanococcus), a genome-scale metabolic model of an organism or community that the file does not name: 12 reactions and 12 genes.

1. IMP 1,2-hydrolase (decyclizing), EC 3.5.4.10
   H2O + IMP ⇌ FAICAR  (cytosol)
   Genes: mmp1373 or mmp1310

2. Formyl-H4MPT AICAR Formyltransferase
   AICAR + 5-Formyl-H4MPT ⇌ H4MPT + FAICAR  (cytosol)

3. N6-(1,2-Dicarboxyethyl)AMP AMP-lyase, EC 4.3.2.2
   Adenylosuccinate ⇌ Fumarate + AMP  (cytosol)
   Genes: mmp0971

4. 1-(5'-Phosphoribosyl)-5-amino-4-(N-succinocarboxamide)-imidazole, EC 4.3.2.2
   SAICAR ⇌ Fumarate + AICAR  (cytosol)
   Genes: mmp0971

5. 5-Phosphoribosylamine:pyrophosphate phosphoribosyltransferase, EC 2.4.2.14
   H2O + L-Glutamine + PRPP → PPi + L-Glutamate + 5-Phosphoribosylamine  (cytosol)
   Genes: mmp1146

6. 5-Phospho-D-ribosylamine:glycine ligase (ADP-forming), EC 6.3.4.13
   ATP + Glycine + 5-Phosphoribosylamine → H + Phosphate + ADP + GAR  (cytosol)
   Genes: mmp0392

7. glycinamide ribonucleotide transformylase, EC 2.1.2.-
   Formate + ATP + GAR → H + Phosphate + ADP + N-Formyl-GAR  (cytosol)
   Genes: mmp0123

8. 5'-Phosphoribosylformylglycinamide:L-glutamine amido-ligase, EC 6.3.5.3
   H2O + ATP + L-Glutamine + N-Formyl-GAR → H + Phosphate + ADP + 5'-Phosphoribosylformylglycinamidine + L-Glutamate  (cytosol)
   Genes: mmp0178 and (mmp0179 or mmp0882) and mmp0179

9. 2-(Formamido)-N1-(5-phosphoribosyl)acetamidine cyclo-ligase, EC 6.3.3.1
   ATP + 5'-Phosphoribosylformylglycinamidine ⇌ H + Phosphate + ADP + AIR  (cytosol)
   Genes: mmp1254 or mmp0882

10. NCAIR synthetase and NCAIR mutase
   ATP + AIR + H2CO3 → H + Phosphate + 5'-Phosphoribosyl-4-carboxy-5-aminoimidazole + ADP  (cytosol)
   Genes: mmp0282

11. 1-(5-Phosphoribosyl)-5-amino-4-carboxyimidazole:L-aspartate ligase, EC 6.3.2.6
   5'-Phosphoribosyl-4-carboxy-5-aminoimidazole + ATP + L-Aspartate ⇌ 2 H + Phosphate + ADP + SAICAR  (cytosol)
   Genes: mmp0540

12. 1-(5-Phospho-D-ribosyl)-5-amino-4-imidazolecarboxylate carboxy-lyase, EC 4.1.1.21
   H + 5'-Phosphoribosyl-4-carboxy-5-aminoimidazole → CO2 + AIR  (cytosol)
   Genes: mmp0282

Subsystem: De Novo Purine Biosynthesis